One subsystem of Pantoea_YR343_pacbio.gbk_genome_proteins_newids (pranjan77/syncom_tests), a genome-scale metabolic model of an organism or community that the file does not name: 17 reactions.
The model file names no subsystems; reactions are grouped by the subsystem or pathway that their identifiers have in BiGG, VMH, KEGG or MetaCyc, so a group may be only a fragment of its pathway.

reaction | equation | compartment | EC | gene rule | PMID
Adenylate kinase (Inorganic triphosphate) | AMP + Inorganic triphosphate <=> ADP + Diphosphate | cytosol | 2.7.4.3 | - | -
Adenylate kinase (Inorganic triphosphate) | AMP + Inorganic triphosphate <=> ADP + Diphosphate | cytosol | - | - | -
DTTP cytidine 5'-phosphotransferase | Cytidine + DTTP <=> CMP + DTDP + H+ | cytosol | - | - | -
NAD kinase dTTP | DTTP + NAD+ <=> DTDP + NADP+ + H+ | cytosol | - | - | -
Cytidine kinase (ATP) | ATP + Cytidine => ADP + CMP + H+ | cytosol | - | - | -
Cytidylate kinase (dCMP,dGTP) | Cytidine + DGTP <=> CMP + DGDP + H+ | cytosol | - | - | -
ATP deoxyguanosine 5'-phosphotransferase | ATP + Deoxyguanosine => ADP + DGMP + H+ | cytosol | - | - | -
Deoxyuridine phosphorylase | Deoxyuridine + Phosphate <=> 2-Deoxy-D-ribose 1-phosphate + Uracil | cytosol | - | - | -
Purine-nucleoside phosphorylase (Deoxyadenosine) | Deoxyadenosine + Phosphate <=> 2-Deoxy-D-ribose 1-phosphate + Adenine | cytosol | - | - | -
Purine-nucleoside phosphorylase (Deoxyguanosine) | Deoxyguanosine + Phosphate <=> 2-Deoxy-D-ribose 1-phosphate + Guanine | cytosol | - | - | -
Purine-nucleoside phosphorylase (Deoxyinosine) | Deoxyinosine + Phosphate <=> 2-Deoxy-D-ribose 1-phosphate + Hypoxanthine | cytosol | - | - | -
Purine-nucleoside phosphorylase (Inosine) | Inosine + Phosphate <=> Hypoxanthine + Alpha-D-Ribose 1-phosphate | cytosol | - | - | -
Purine-nucleoside phosphorylase (Adenosine) | Adenosine + Phosphate <=> Adenine + Alpha-D-Ribose 1-phosphate | cytosol | - | - | -
Pyrimidine-nucleoside phosphorylase (cytosine) | Cytidine + Phosphate <=> Cytosine + Alpha-D-Ribose 1-phosphate | cytosol | - | - | -
Glutamyl-tRNA synthetase | ATP + L-Glutamate + TRNA (Glu) => AMP + L-Glutamyl-tRNA(Glu) + Diphosphate | cytosol | - | - | -
Pyrimidine-nucleoside phosphorylase (uracil) | Phosphate + Uridine => Alpha-D-Ribose 1-phosphate + Uracil | cytosol | - | - | -
ITP cytidine 5'-phosphotransferase | Cytidine + ITP => CMP + IDP + H+ | cytosol | - | - | -

Subsystem: Nucleotide Metabolism